Amino sugar and nucleotide sugar metabolism in Secundilactobacillus kimchicus JCM 15530
Subsystem of Lactobacillus kimchicus JCM 15530 (Tjmoutinho/Lactobacillus), a genome-scale metabolic model of Secundilactobacillus kimchicus JCM 15530. It holds 17 reactions and 28 genes.
The model file names no subsystems; reactions are grouped by the subsystem or pathway that their identifiers have in BiGG, VMH, KEGG or MetaCyc, so a group may be only a fragment of its pathway.

reaction | equation | compartment | EC | gene rule | PMID
rxn01322_c: N-Acetylneuraminate pyruvate-lyase (N-acetyl-D-mannosamine-forming) | Neu5Ac <-> Pyruvate + N-Acetyl-D-mannosamine | cytosol | 2.7.1.59, 4.1.3.3, 4.2.1.66 | (1302272_._4_._peg_._1394 or 1302272_._4_._peg_._1395) or (1302272_._4_._peg_._1394 or 1302272_._4_._peg_._1395) | -
rxn01951_c: ATP:N-acyl-D-mannosamine 6-phosphotransferase | ATP + N-Acetyl-D-mannosamine <-> ADP + H+ + N-Acetylmannosamine 6-phosphate | cytosol | 2.7.1.60 | 1302272_._4_._peg_._1393 | -
rxn01506_c: N-Acetyl-D-glucosamine 6-phosphate 2-epimerase | N-Acetyl-D-glucosamine 6-phosphate <-> N-Acetylmannosamine 6-phosphate | cytosol | 5.1.3.9 | 1302272_._4_._peg_._1396 | -
rxn02975_c: CDP-3,6-dideoxy-D-glucose 2-epimerase | CDPparatose <-> CDPtyvelose | cytosol | 5.1.3.10 | 1302272_._4_._peg_._3621 | -
rxn01505_c: N-Acetyl-D-glucosamine 1-phosphate 1,6-phosphomutase | N-Acetyl-D-glucosamine 6-phosphate <-> N-Acetyl-D-glucosamine1-phosphate | cytosol | 5.4.2.3 | 1302272_._4_._peg_._3964 or 1302272_._4_._peg_._3965 | -
rxn00293_c: UTP:N-acetyl-alpha-D-glucosamine-1-phosphate uridylyltransferase | UTP + N-Acetyl-D-glucosamine1-phosphate <-> PPi + UDP-N-acetylglucosamine | cytosol | 2.7.7.23 | (1302272_._4_._peg_._3772 or 1302272_._4_._peg_._3773 or 1302272_._4_._peg_._3774 or 1302272_._4_._peg_._3775) and (1302272_._4_._peg_._3772 or 1302272_._4_._peg_._3773 or 1302272_._4_._peg_._3774 or 1302272_._4_._peg_._3775) | -
rxn00292_c: UDP-N-acetyl-D-glucosamine 2-epimerase | H2O + UDP-N-acetylglucosamine -> UDP + N-Acetyl-D-mannosamine | cytosol | 3.2.1.183, 5.1.3.14 | 1302272_._4_._peg_._3621 | -
rxn00295_c: UDP-N-acetyl-D-glucosamine 4-epimerase | UDP-N-acetylglucosamine <-> UDP-N-acetyl-D-galactosamine | cytosol | 5.1.3.2, 5.1.3.7 | 1302272_._4_._peg_._192 or 1302272_._4_._peg_._193 | -
rxn00297_c: UDP-N-acetyl-D-glucosamine 2-epimerase | UDP-N-acetylglucosamine <-> UDP-N-acetyl-D-mannosamine | cytosol | 5.1.3.14 | 1302272_._4_._peg_._3621 | -
rxn00461_c: Phosphoenolpyruvate:UDP-N-acetyl-D-glucosamine 1-carboxyvinyl-transferase | UDP-N-acetylglucosamine + Phosphoenolpyruvate <-> Phosphate + UDP-N-acetylglucosamine enolpyruvate | cytosol | 2.5.1.7 | 1302272_._4_._peg_._3512 or 1302272_._4_._peg_._3513 or 1302272_._4_._peg_._3791 or 1302272_._4_._peg_._3792 | -
rxn02285_c: UDP-N-acetylmuramate:NADP+ oxidoreductase | NADP + UDP-MurNAc <-> NADPH + H+ + UDP-N-acetylglucosamine enolpyruvate | cytosol | 1.1.1.158, 1.3.1.98 | 1302272_._4_._peg_._2581 or 1302272_._4_._peg_._2582 | -
rxn01484_c: N-Acetyl-D-glucosamine-6-phosphate amidohydrolase | H2O + N-Acetyl-D-glucosamine 6-phosphate <-> Acetate + D-Glucosamine phosphate | cytosol | 3.5.1.25 | 1302272_._4_._peg_._2381 or 1302272_._4_._peg_._2382 | -
rxn00552_c: D-glucosamine-6-phosphate aminohydrolase (ketol isomerizing) | H2O + D-Glucosamine phosphate -> NH3 + D-fructose-6-phosphate | cytosol | 3.5.99.6 | 1302272_._4_._peg_._2596 | -
rxn01485_c: D-Glucosamine 1-phosphate 1,6-phosphomutase | D-Glucosamine1-phosphate <-> D-Glucosamine phosphate | cytosol | 5.4.2.10 | 1302272_._4_._peg_._2589 or 1302272_._4_._peg_._2590 or 1302272_._4_._peg_._2591 | -
rxn00215_c: UDP-glucose 4,6-hydro-lyase (UDP-4-dehydro-6-deoxy-D-glucose-forming) | UDP-glucose <-> H2O + UDP-4-oxo-6-deoxy-D-glucose | cytosol | 4.2.1.76 | 1302272_._4_._peg_._1616 or 1302272_._4_._peg_._1617 | -
rxn03638_c: Acetyl-CoA:D-glucosamine-1-phosphate N-acetyltransferase | Acetyl-CoA + D-Glucosamine1-phosphate -> CoA + H+ + N-Acetyl-D-glucosamine1-phosphate | cytosol | 2.3.1.157 | (1302272_._4_._peg_._3772 or 1302272_._4_._peg_._3773 or 1302272_._4_._peg_._3774 or 1302272_._4_._peg_._3775) and (1302272_._4_._peg_._3772 or 1302272_._4_._peg_._3773 or 1302272_._4_._peg_._3774 or 1302272_._4_._peg_._3775) | -
rxn01455_c: ATP:D-galacturonate 1-phosphotransferase | ATP + D-Galacturonate <-> ADP + H+ + D-Galacturonate 1-phosphate | cytosol | 2.7.1.44 | 1302272_._4_._peg_._2245 | -

Genes: 1302272_._4_._peg_._1394, 1302272_._4_._peg_._1395, 1302272_._4_._peg_._3621, 1302272_._4_._peg_._192, 1302272_._4_._peg_._193, 1302272_._4_._peg_._3964, 1302272_._4_._peg_._3965, 1302272_._4_._peg_._2381, 1302272_._4_._peg_._2382, 1302272_._4_._peg_._1393, 1302272_._4_._peg_._2596, 1302272_._4_._peg_._1616, 1302272_._4_._peg_._1617, 1302272_._4_._peg_._1396, 1302272_._4_._peg_._2581, 1302272_._4_._peg_._2582, 1302272_._4_._peg_._3512, 1302272_._4_._peg_._3513, 1302272_._4_._peg_._3791, 1302272_._4_._peg_._3792, 1302272_._4_._peg_._3772, 1302272_._4_._peg_._3773, 1302272_._4_._peg_._3774, 1302272_._4_._peg_._3775, 1302272_._4_._peg_._2245, 1302272_._4_._peg_._2589, 1302272_._4_._peg_._2590, 1302272_._4_._peg_._2591